One subsystem of Path2Models BMID000000142378, a genome-scale metabolic model of Sulfurospirillum barnesii (strain ATCC 700032 / DSM 10660 / SES-3): 19 reactions and 15 genes.
The model assigns no subsystems; reactions are grouped by the KEGG pathway of their KEGG reaction, so a group may be only a fragment of its pathway. Arrows are two-way because the pipeline did not curate directions.

1. D-glycero-beta-D-manno-heptose-7-phosphate aldose-ketose-isomerase, EC 5.3.1.28
   sedoheptulose 7-phosphate(2-) <=> D-glycero-beta-D-manno-heptose 7-phosphate  (intracellular)
   Genes: Sulba_1906
   KEGG R05645

2. ATP:D-glycero-beta-D-manno-heptose 7-phosphate 1-phosphotransferase, EC 2.7.1.167
   H(+) + D-glycero-beta-D-manno-heptose 1,7-bisphosphate + ADP <=> D-glycero-beta-D-manno-heptose 7-phosphate + ATP  (intracellular)
   Genes: Sulba_1907
   KEGG R05646

3. D-glycero-beta-D-manno-heptose 1,7-bisphosphate 7-phosphohydrolase, EC 3.1.3.82
   D-glycero-beta-D-manno-heptose 1,7-bisphosphate + H2O <=> D-glycero-beta-D-manno-heptose 1-phosphate + phosphate  (intracellular)
   Genes: Sulba_1909
   KEGG R05647

4. ATP:D-glycero-beta-D-manno-heptose 1-phosphate adenylyltransferase, EC 2.7.7.70
   H(+) + D-glycero-beta-D-manno-heptose 1-phosphate + ATP <=> diphosphate(3-) + ADP-D-glycero-D-manno-heptose(2-)  (intracellular)
   Genes: Sulba_1907
   KEGG R05644

5. ADP-D-glycero-D-manno-heptose 6-epimerase, EC 5.1.3.20
   ADP-D-glycero-D-manno-heptose(2-) <=> ADP-L-glycero-beta-D-manno-heptose  (intracellular)
   Genes: Sulba_1908
   KEGG R05176

6. CTP:3-deoxy-D-manno-octulosonate cytidylyltransferase, EC 2.7.7.38
   H(+) + diphosphate(3-) + CMP-3-deoxy-D-manno-octulosonate <=> CTP(3-) + 3-deoxy-D-manno-octulosonate  (intracellular)
   Genes: Sulba_1415
   KEGG R03351

7. 3-Deoxy-D-manno-octulosonate-8-phosphate 8-phosphohydrolase, EC 3.1.3.45
   phosphate + 3-deoxy-D-manno-octulosonate <=> 8-phosphonato-3-deoxy-D-manno-oct-2-ulosonate(3-) + H2O  (intracellular)
   Genes: Sulba_0718
   KEGG R03350

8. phosphoenolpyruvate:D-arabinose-5-phosphate C-(1-carboxyvinyl)transferase (phosphate-hydrolysing, 2-carboxy-2-oxoethyl-forming), EC 2.5.1.55, 4.1.2.16
   D-arabinose 5-phosphate + H2O + phosphoenolpyruvate <=> 8-phosphonato-3-deoxy-D-manno-oct-2-ulosonate(3-) + phosphate  (intracellular)
   Genes: Sulba_1836
   KEGG R03254

9. R05146, EC 2.3.1.-
   (KDO)2-(lauroyl)-lipid IVA + holo-[acyl-carrier protein] <=> a dodecanoyl-[acp] + (KDO)2-lipid IVA  (intracellular)
   Genes: Sulba_1904
   KEGG R05146

10. CMP-3-deoxy-D-manno-oct-2-ulosonate:(KDO)-lipid IVA 3-deoxy-D-manno-oct-2-ulosonate transferase, EC 2.4.99.13
   H(+) + CMP + (KDO)2-lipid IVA <=> (KDO)-lipid IVA + CMP-3-deoxy-D-manno-octulosonate  (intracellular)
   Genes: Sulba_1719
   KEGG R05074, R06285

11. CMP-3-deoxy-D-manno-oct-2-ulosonate:lipid IVA 3-deoxy-D-manno-oct-2-ulosonate transferase, EC 2.4.99.12
   H(+) + (KDO)-lipid IVA + CMP <=> lipid IVA(4-) + CMP-3-deoxy-D-manno-octulosonate  (intracellular)
   Genes: Sulba_1719
   KEGG R04658

12. ATP:2,3,2',3'-tetrakis(3-hydroxytetradecanoyl)-D-glucosaminyl-beta-D-1,6-glucosaminyl-alpha-phosphate 4-O'-phosphotransferase, EC 2.7.1.130
   H(+) + lipid IVA(4-) + ADP <=> lipid A disaccharide + ATP  (intracellular)
   Genes: Sulba_1412
   KEGG R04657

13. UDP-2,3-bis(3-hydroxytetradecanoyl)glucosamine:2,3-bis-(3-hydroxytetradecanoyl)-alpha-D-glucosaminyl-1-phosphate 2,3-bis(3-hydroxytetradecanoyl)-glucosaminyltransferase, EC 2.4.1.182
   H(+) + lipid A disaccharide + UDP <=> UDP-2,3-bis(3-hydroxytetradecanoyl)-D-glucosamine(2-) + lipid X(2-)  (intracellular)
   Genes: Sulba_0218
   KEGG R04606

14. UDP-2,3-bis[(3R)-3-hydroxymyristoyl]-alpha-D-glucosamine 2,3-bis[(3R)-3-hydroxymyristoyl]-beta-D-glucosaminyl 1-phosphate phosphohydrolase, EC 3.6.1.54
   2 H(+) + lipid X(2-) + UMP(2-) <=> UDP-2,3-bis(3-hydroxytetradecanoyl)-D-glucosamine(2-) + H2O  (intracellular)
   Genes: Sulba_0221
   KEGG R04549

15. (3R)-3-hydroxymyristoyl-[acyl-carrier protein]:UDP-3-O-[(3R)-3-hydroxymyristoyl]-alpha-D-glucosamine N-acetyltransferase, EC 2.3.1.191
   UDP-2,3-bis(3-hydroxytetradecanoyl)-D-glucosamine(2-) + holo-[acyl-carrier protein] <=> (3R)-3-Hydroxytetradecanoyl-[acyl-carrier protein] + UDP-3-O-[(3R)-3-hydroxytetradecanoyl]-D-glucosamine(1-)  (intracellular)
   Genes: Sulba_1310
   KEGG R04550

16. (R)-3-Hydroxytetradecanoly-[acyl-carrier-protein]:UDP-N-acetyl-glucosamine 3-O-(3-hydroxytetradecanoyl)transferase, EC 2.3.1.129
   UDP-3-O-[(3R)-3-hydroxytetradecanoyl]-N-acetyl-alpha-D-glucosamine + holo-[acyl-carrier protein] <=> (3R)-3-Hydroxytetradecanoyl-[acyl-carrier protein] + UDP-N-acetyl-alpha-D-glucosamine(2-)  (intracellular)
   Genes: Sulba_0202
   KEGG R04567

17. UDP-3-O-[(3R)-3-hydroxymyristoyl]-N-acetylglucosamine amidohydrolase, EC 3.5.1.108
   H2O + UDP-3-O-[(3R)-3-hydroxytetradecanoyl]-N-acetyl-alpha-D-glucosamine <=> UDP-3-O-[(3R)-3-hydroxytetradecanoyl]-D-glucosamine(1-) + acetate  (intracellular)
   Genes: Sulba_0262
   KEGG R04587

18. D-glycero-alpha-D-manno-heptose 1,7-bisphosphate 7-phosphohydrolase, EC 3.1.3.83
   H2O + D-glycero-alpha-D-manno-heptose 1,7-bisphosphate <=> D-glycero-alpha-D-manno-heptose 1-phosphate + phosphate  (intracellular)
   Genes: Sulba_1909
   KEGG R09771

19. D-glycero-alpha-D-manno-heptose 7-phosphate aldose-ketose-isomerase, EC 5.3.1.28
   sedoheptulose 7-phosphate(2-) <=> D-glycero-alpha-D-manno-heptose 7-phosphate  (intracellular)
   Genes: Sulba_1906
   KEGG R09769

Genes: Sulba_1415, Sulba_0718, Sulba_1412, Sulba_0218, Sulba_1906, Sulba_1909, Sulba_1907, Sulba_1904, Sulba_1719, Sulba_1908, Sulba_0221, Sulba_1836, Sulba_1310, Sulba_0262, Sulba_0202

Subsystem: Lipopolysaccharide biosynthesis